Pathway: Nucleotide metabolism - Methylocaldum gracile subsp. desertum
KEGG pathway mgrd01232
Organism: Methylocaldum gracile subsp. desertum (Prokaryotes > Bacteria > other Gammaproteobacteria > Methylocaldum)
Genes are placed on KEGG's reference pathway by orthology. The organism may not use every step.
Only part of this genome's gene assignments is listed here.
Class: Pathway map

## Deoxyribonucleotide biosynthesis, ADP/GDP/CDP/UDP => dATP/dGTP/dCTP/dUTP (module M00053, partly present)
1) ADP => dADP. Reaction R02017.
2) dADP <=> dATP. ATP + dADP <=> ADP + dATP (R01137, EC 2.7.4.6). Catalysed by nucleoside-diphosphate kinase: ndk (ACR2R6_20395).
3) New starting compound: GDP => dGDP. Reaction R02019.
4) dGDP <=> dGTP. ATP + dGDP <=> ADP + dGTP (R01857, EC 2.7.4.6). Catalysed by nucleoside-diphosphate kinase: ndk.
5) New starting compound: CDP => dCDP. Reaction R02024.
6) dCDP <=> dCTP. ATP + dCDP <=> ADP + dCTP (R02326, EC 2.7.4.6). Catalysed by nucleoside-diphosphate kinase: ndk.
7) New starting compound: UDP <=> dUDP. Reaction R02018.
8) dUDP <=> dUTP. ATP + dUDP <=> ADP + dUTP (R02331, EC 2.7.4.6). Catalysed by nucleoside-diphosphate kinase: ndk.

## Guanine ribonucleotide biosynthesis, IMP => GDP,GTP (module M00050, partly present)
1) IMP => Xanthosine 5'-phosphate. Reaction R01130.
2) Xanthosine 5'-phosphate => GMP. ATP + Xanthosine 5'-phosphate + Ammonia <=> AMP + Diphosphate + GMP (R01230, EC 6.3.5.2). Catalysed by GMP synthase (glutamine-hydrolysing): guaA (ACR2R6_14000). Alternatively: ATP + Xanthosine 5'-phosphate + L-Glutamine + H2O <=> AMP + Diphosphate + GMP + L-Glutamate (R01231, EC 6.3.5.2). Catalysed by GMP synthase (glutamine-hydrolysing): guaA.
3) GMP <=> GDP. Reaction R00332.
4) GDP <=> GTP. ATP + GDP <=> ADP + GTP (R00330, EC 2.7.4.6). Catalysed by nucleoside-diphosphate kinase: ndk.

## Pyrimidine ribonucleotide biosynthesis, UMP => UDP/UTP,CDP/CTP (module M00052, partly present)
1) UMP <=> UDP. ATP + UMP <=> ADP + UDP (R00158, EC 2.7.4.22). Catalysed by uridylate kinase: pyrH (ACR2R6_22570).
2) UDP <=> UTP. ATP + UDP <=> ADP + UTP (R00156, EC 2.7.4.6). Catalysed by nucleoside-diphosphate kinase: ndk.
3) UTP => CTP. Reaction R00571 or R00573.
4) CTP <=> CDP. ATP + CDP <=> ADP + CTP (R00570, EC 2.7.4.6). Catalysed by nucleoside-diphosphate kinase: ndk.

## Further reactions
* dTMP => dTDP. ATP + dTMP <=> ADP + dTDP (R02094, EC 2.7.4.9). Catalysed by dTMP kinase: tmk (ACR2R6_00125).
* dTDP <=> dTTP. ATP + dTDP <=> ADP + dTTP (R02093, EC 2.7.4.6). Catalysed by nucleoside-diphosphate kinase: ndk.
* ADP <=> ATP. ATP + NDP <=> ADP + Nucleoside triphosphate (R00331, EC 2.7.4.6). Catalysed by nucleoside-diphosphate kinase: ndk.
* dUMP => dUDP. ATP + dUMP <=> ADP + dUDP (R02098, EC 2.7.4.9). Catalysed by dTMP kinase: tmk.
* dCTP => dUTP. dCTP + H2O <=> dUTP + Ammonia (R02325, EC 3.5.4.13). Catalysed by dCTP deaminase: dcd (ACR2R6_03745).
* dTTP => dTMP. dTTP + H2O <=> dTMP + Diphosphate (R11323, EC 3.6.1.9). Catalysed by nucleoside triphosphate diphosphatase: mazG (ACR2R6_17930).
* ATP => AMP. ATP + H2O <=> AMP + Diphosphate (R00087, EC 3.6.1.9). Catalysed by nucleoside triphosphate diphosphatase: mazG.
* GTP => GMP. GTP + H2O <=> GMP + Diphosphate (R00426, EC 3.6.1.9). Catalysed by nucleoside triphosphate diphosphatase: mazG.
* UTP => UMP. UTP + H2O <=> UMP + Diphosphate (R00662, EC 3.6.1.9). Catalysed by nucleoside triphosphate diphosphatase: mazG.
* CTP => CMP. CTP + H2O <=> CMP + Diphosphate (R00515, EC 3.6.1.9). Catalysed by nucleoside triphosphate diphosphatase: mazG.
* dIDP <=> dITP. ATP + dIDP <=> ADP + dITP (R03530, EC 2.7.4.6). Catalysed by nucleoside-diphosphate kinase: ndk.
* IDP <=> ITP. ATP + IDP <=> ADP + ITP (R00722, EC 2.7.4.6). Catalysed by nucleoside-diphosphate kinase: ndk.
